faecalibacterium_taiwanense (brovolia/bacmodel): TCA cycle VIII (Chlamydia)
Organism: Faecalibacterium taiwanense
16 reactions and 3 genes.

- NAD + L-Malate ⇌ H+ + NADH + Oxaloacetate in the cytosol. (S)-malate:NAD+ oxidoreductase (EC 1.1.1.37), no gene assigned.
- 2-Oxoglutarate + L-Aspartate ⇌ L-Glutamate + Oxaloacetate in the cytosol. L-Aspartate:2-oxoglutarate aminotransferase (EC 2.6.1.1, 2.6.1.57, 2.6.1.27), encoded by scaffold1_size448814_217 or scaffold3_size318724_99 or scaffold4_size319973_3.
- 2-Oxoglutarate + L-Phenylalanine ⇌ L-Glutamate + Phenylpyruvate in the cytosol. L-Phenylalanine:2-oxoglutarate aminotransferase (EC 2.6.1.1, 2.6.1.57, 2.6.1.27), encoded by scaffold1_size448814_217 or scaffold3_size318724_99 or scaffold4_size319973_3.
- 2-Oxoglutarate + L-Tyrosine ⇌ L-Glutamate + p-hydroxyphenylpyruvate in the cytosol. L-Tyrosine:2-oxoglutarate aminotransferase (EC 2.6.1.1, 2.6.1.57, 2.6.1.27), encoded by scaffold1_size448814_217 or scaffold3_size318724_99 or scaffold4_size319973_3.
- 2-Oxoglutarate + L-Cysteine ⇌ L-Glutamate + Mercaptopyruvate in the cytosol. L-Cysteine:2-oxoglutarate aminotransferase (EC 2.6.1.1, 2.6.1.57, 2.6.1.27), encoded by scaffold1_size448814_217 or scaffold3_size318724_99 or scaffold4_size319973_3.
- 2-Oxoglutarate + L-Cysteate ⇌ L-Glutamate + 3-Sulfopyruvate in the cytosol. L-Cysteate:2-oxoglutarate aminotransferase (EC 2.6.1.1, 2.6.1.57, 2.6.1.27), encoded by scaffold1_size448814_217 or scaffold3_size318724_99 or scaffold4_size319973_3.
- 2-Oxoglutarate + 3-Sulfinoalanine ⇌ L-Glutamate + 3-Sulfinopyruvate in the cytosol. 3-Sulfino-L-alanine:2-oxoglutarate aminotransferase (EC 2.6.1.1, 2.6.1.57, 2.6.1.27), encoded by scaffold1_size448814_217 or scaffold3_size318724_99 or scaffold4_size319973_3.
- 2-Oxoglutarate + (2S,4R)-2-amino-4-hydroxypentanedioate ⇌ L-Glutamate + (2R)-2-hydroxy-4-oxopentanedioate in the cytosol. L-erythro-4-Hydroxyglutamate:2-oxoglutarate aminotransferase (EC 2.6.1.1, 2.6.1.57, 2.6.1.27), encoded by scaffold1_size448814_217 or scaffold3_size318724_99 or scaffold4_size319973_3.
- NAD + 3-(3,5-Diiodo-4-hydroxyphenyl)lactate ⇌ H+ + NADH + 3,5-Diiodo-4-hydroxyphenylpyruvate in the cytosol. 3-(3,5-Diiodo-4-hydroxyphenyl)lactate:NAD+ oxidoreductase (EC 1.1.1.37), no gene assigned.
- Fumarate + Menaquinol 8 → Succinate + Menaquinone 8 in the cytosol. fumarate reductase (EC 1.3.5.1), no gene assigned.
- Succinate + Ubiquinone-8 → Fumarate + Ubiquinol-8 in the cytosol. fumarate reductase complex (i.e. FRD, involved in anaerobic respiration, repressed in aerobic respiration) (EC 1.3.5.1), no gene assigned.
- Fumarate + 2-Demethylmenaquinol 8 → Succinate + 2-Demethylmenaquinone 8 in the cytosol. fumarate reductase (EC 1.3.5.1), no gene assigned.
- Succinate + Ubiquinone-6 → Fumarate + Ubiquinol-6 in the cytosol. Succinic dehydrogenase (EC 1.3.5.1), no gene assigned.
- Fumarate + Menaquinol6 → Succinate + Menaquinone6 in the cytosol. fumarate reductase (EC 1.3.5.1), no gene assigned.
- Fumarate [cytosol] + mql7 [extracellular space] ⇌ Succinate [cytosol] + Menaquinone 7 [extracellular space]. succinate dehydrogenase (menaquinol 7:0 proton) (EC 1.3.5.1), no gene assigned.
- Fumarate [cytosol] + methymenaquinol 7 [extracellular space] → Succinate [cytosol] + methylmenaquinone 7 [extracellular space]. succinate dehydrogenase (methylmenaquinol 7: 0proton) (EC 1.3.5.1), no gene assigned.